GDP-mannose biosynthesis in an organism or community that the file does not name
Subsystem of Mergem of draft translated to metanetx (mergem v1.1.0) (natJimenez/eukaryo_methods), a genome-scale metabolic model of an organism or community that the file does not name. It holds 3 reactions and 6 genes.
The model file names no subsystems; reactions are grouped by the subsystem or pathway that their identifiers have in BiGG, VMH, KEGG or MetaCyc, so a group may be only a fragment of its pathway.

reaction | equation | compartment | EC | gene rule | PMID
mannose-1-phosphate guanylyltransferase | H+ + α-D-mannose 1-phosphate + GTP → GDP-α-D-mannose + diphosphate | cytosol | - | gp_EGW__ZERO____EIGHT____NINE____TWO____NINE______FOUR____SIX______ONE__ or gp_EGW__ZERO____SEVEN____EIGHT____ZERO____FIVE______FOUR____SIX______ONE__ | -
phosphomannomutase | α-D-mannose 1-phosphate ⇌ D-mannopyranose 6-phosphate | cytosol | - | gp_EGW__ONE____FOUR____EIGHT____ONE____SEVEN______FOUR____SIX______ONE__ or gp_EGV__NINE____SIX____EIGHT____NINE____EIGHT______FOUR____SIX______ONE__ or gp_EGW__ONE____THREE____NINE____FIVE____SEVEN______FOUR____SIX______ONE__ | -
mannose-6-phosphate isomerase | D-mannopyranose 6-phosphate ⇌ β-D-fructofuranose 6-phosphate | cytosol | - | gp_EGW__ZERO____FOUR____ZERO____ONE____EIGHT______FOUR____SIX______ONE__ | -

Genes: gp_EGW__ZERO____EIGHT____NINE____TWO____NINE______FOUR____SIX______ONE__, gp_EGW__ZERO____SEVEN____EIGHT____ZERO____FIVE______FOUR____SIX______ONE__, gp_EGW__ZERO____FOUR____ZERO____ONE____EIGHT______FOUR____SIX______ONE__, gp_EGW__ONE____FOUR____EIGHT____ONE____SEVEN______FOUR____SIX______ONE__, gp_EGV__NINE____SIX____EIGHT____NINE____EIGHT______FOUR____SIX______ONE__, gp_EGW__ONE____THREE____NINE____FIVE____SEVEN______FOUR____SIX______ONE__